Path2Models BMID000000142551: Amino sugar and nucleotide sugar metabolism
Organism: Escherichia coli O104:H4 (strain 2009EL-2050)
50 reactions and 49 genes.
The model assigns no subsystems; reactions are grouped by the KEGG pathway of their KEGG reaction, so a group may be only a fragment of its pathway. Arrows are two-way because the pipeline did not curate directions.

reaction | equation | compartment | EC | gene rule | PMID
MNXR2597_i: GDP-L-fucose:NADP+ 4-oxidoreductase (3,5-epimerizing) | H(+) + GDP-4-dehydro-6-deoxy-alpha-D-mannose(2-) + NADPH ⇌ GDP-beta-L-fucose(2-) + NADP(+) | intracellular | 1.1.1.271 | O3M_09130 | -
MNXR55988_i: UDP-N-acetylmuramate:NADP+ oxidoreductase | H(+) + UDP-N-acetyl-3-O-(1-carboxylatovinyl)-alpha-D-glucosamine + NADPH ⇌ NADP(+) + UDP-N-acetyl-alpha-D-muramate | intracellular | 1.1.1.158 | O3M_23900 | -
MNXR56251_i: UDP-N-acetylmuramate:NADP+ oxidoreductase | H(+) + NADH(2-) + UDP-N-acetyl-3-O-(1-carboxylatovinyl)-alpha-D-glucosamine ⇌ UDP-N-acetyl-alpha-D-muramate + NAD(+) | intracellular | 1.1.1.158 | O3M_23900 | -
MNXR24865_i: UDP-glucose:NAD+ 6-oxidoreductase | H2O + UDP-D-glucose(2-) + 2 NAD(+) ⇌ 3 H(+) + 2 NADH(2-) + UDP-alpha-D-glucuronate(3-) | intracellular | 1.1.1.22 | O3M_09240 | -
MNXR55975_i: UDP-N-acetyl-D-mannosamine:NAD+ 1-oxidoreductase | H2O + 2 NAD(+) + UDP-N-acetyl-alpha-D-mannosamine ⇌ 3 H(+) + 2 NADH(2-) + UDP-N-acetyl-alpha-D-mannosaminouronate | intracellular | 1.1.1.336 | O3M_24850 | -
MNXR5228_i: R07658 | NAD(+) + UDP-alpha-D-glucuronate(3-) ⇌ NADH(2-) + CO(2) + UDP-beta-L-threo-pentopyranos-4-ulose(2-) | intracellular | 1.1.1.305 | O3M_08165 | -
MNXR32552_i: R07659 | UDP-4-amino-4-deoxy-beta-L-arabinose + 2-oxoglutarate ⇌ UDP-beta-L-threo-pentopyranos-4-ulose(2-) + L-glutamate | intracellular | 2.6.1.87 | O3M_08175 | -
MNXR37162_i: L-glutamine:D-fructose-6-phosphate isomerase (deaminating) | L-glutamine zwitterion + beta-D-fructofuranose 6-phosphate(2-) ⇌ 2-ammonio-2-deoxy-D-glucopyranose 6-phosphate(1-) + L-glutamate | intracellular | 2.6.1.16 | O3M_25095 or O3M_14935 or O3M_18230 | -
MNXR37125_i: D-glucosamine-6-phosphate aminohydrolase (ketol isomerizing) | H2O + 2-ammonio-2-deoxy-D-glucopyranose 6-phosphate(1-) ⇌ NH4(+) + beta-D-fructofuranose 6-phosphate(2-) | intracellular | 3.5.99.6 | O3M_18230 or O3M_14935 or O3M_25095 | -
MNXR35757_i: alpha-D-Glucose 6-phosphate ketol-isomerase | beta-D-fructofuranose 6-phosphate(2-) ⇌ alpha-D-glucose 6-phosphate(2-) | intracellular | 5.3.1.9 | O3M_23660 | -
MNXR15133_i: Protein-N(pai)-phosphohistidine:sugar N(pai)-phosphotransferase | 2 H(+) + alpha-D-glucose 6-phosphate(2-) + Protein histidine ⇌ D-glucopyranose + Protein N(pi)-phospho-L-histidine | intracellular | 2.7.1.69 | O3M_07365 or O3M_12095 or O3M_15030 or O3M_22115 | -
MNXR15097_i: Protein-N(pai)-phosphohistidine:sugar N(pai)-phosphotransferase | 2 H(+) + D-mannopyranose 6-phosphate(2-) + Protein histidine ⇌ D-mannopyranose + Protein N(pi)-phospho-L-histidine | intracellular | 2.7.1.69 | O3M_10825 or O3M_10830 or O3M_10835 | -
MNXR18215_i: Protein-N(pai)-phosphohistidine:sugar N(pai)-phosphotransferase | 2 H(+) + N-acetyl-beta-muramate 6-phosphate + Protein histidine ⇌ N-acetylmuramate + Protein N(pi)-phospho-L-histidine | intracellular | 2.7.1.69 | O3M_07310 or O3M_07365 | -
MNXR15961_i: Protein-N(pai)-phosphohistidine:sugar N(pai)-phosphotransferase | 2 H(+) + N-acetyl-D-glucosamine 6-phosphate + Protein histidine ⇌ N-acetyl-D-glucosamine + Protein N(pi)-phospho-L-histidine | intracellular | 2.7.1.69 | O3M_18225 | -
MNXR376_i: D-Mannitol:NAD+ 2-oxidoreductase | H(+) + N-acetyl-D-glucosamine 6-phosphate + ADP ⇌ N-acetyl-D-glucosamine + ATP | intracellular | 2.7.1.59 | O3M_14940 | -
MNXR5635_i: chitobiose N-acetylglucosaminohydrolase | N,N'-diacetylchitobiose + H2O ⇌ 2 N-acetyl-D-glucosamine | intracellular | 3.2.1.52 | O3M_15000 | -
MNXR2949_i: ATP:D-mannose 6-phosphotransferase | H(+) + D-mannopyranose 6-phosphate(2-) + ADP ⇌ D-mannopyranose + ATP | intracellular | 2.7.1.1, 2.7.1.7 | O3M_10825 or O3M_10830 or O3M_10835 | -
MNXR34277_i: alpha-D-Glucose 1-phosphate 1,6-phosphomutase | alpha-D-glucose 6-phosphate(2-) ⇌ alpha-D-glucose 1-phosphate(2-) | intracellular | 5.4.2.10, 5.4.2.2, 5.4.2.5, 5.4.2.6, 5.4.2.8 | O3M_18175 | -
MNXR37123_i: UTP:alpha-D-glucose-1-phosphate uridylyltransferase | H(+) + diphosphate(3-) + UDP-D-glucose(2-) ⇌ H(+) + UTP (3-) + alpha-D-glucose 1-phosphate(2-) | intracellular | 2.7.7.9 | O3M_09185 or O3M_14450 | -
MNXR56013_i: UDP-glucose:alpha-D-galactose-1-phosphate uridylyltransferase | alpha-D-galactose 1-phosphate(2-) + UDP-D-glucose(2-) ⇌ alpha-D-glucose 1-phosphate(2-) + UDP-alpha-D-galactose | intracellular | 2.7.7.12 | O3M_17860 | -
MNXR33815_i: ATP:alpha-D-glucose-1-phosphate adenylyltransferase | H(+) + ATP + alpha-D-glucose 1-phosphate(2-) ⇌ diphosphate(3-) + ADP-D-glucose | intracellular | 2.7.7.27 | O3M_01945 | -
MNXR3412_i: GTP:alpha-D-mannose-1-phosphate guanylyltransferase | H(+) + GTP + alpha-D-mannose 1-phosphate(2-) ⇌ diphosphate(3-) + GDP-alpha-D-mannose | intracellular | 2.7.7.13 | O3M_09145 | -
MNXR2783_i: GDP-mannose 4,6-hydro-lyase (GDP-4-dehydro-6-deoxy-D-mannose-forming) | H2O + GDP-4-dehydro-6-deoxy-alpha-D-mannose(2-) ⇌ GDP-alpha-D-mannose | intracellular | 4.2.1.47 | O3M_09125 | -
MNXR55693_i: GDP:D-mannose-1-phosphate guanylyltransferase | H(+) + GDP-alpha-D-mannose + phosphate ⇌ H(+) + GDP(2-) + alpha-D-mannose 1-phosphate(2-) | intracellular | 2.7.7.22 | O3M_09145 | -
MNXR4351_i: D-mannose 6-phosphate 1,6-phosphomutase | alpha-D-mannose 1-phosphate(2-) ⇌ D-mannopyranose 6-phosphate(2-) | intracellular | 5.4.2.8 | O3M_09150 | -
MNXR35641_i: D-mannose-6-phosphate aldose-ketose-isomerase | beta-D-fructofuranose 6-phosphate(2-) ⇌ D-mannopyranose 6-phosphate(2-) | intracellular | 5.3.1.8 | O3M_12135 | -
MNXR5200_i: UTP:N-acetyl-alpha-D-glucosamine-1-phosphate uridylyltransferase | H(+) + diphosphate(3-) + UDP-N-acetyl-alpha-D-glucosamine(2-) ⇌ H(+) + UTP (3-) + N-acetyl-alpha-D-glucosamine 1-phosphate(2-) | intracellular | 2.7.7.23 | O3M_25090 | -
MNXR2417_i: Acetyl-CoA:D-glucosamine-1-phosphate N-acetyltransferase | H(+) + CoA + N-acetyl-alpha-D-glucosamine 1-phosphate(2-) ⇌ acetyl-CoA(4-) + alpha-D-glucosamine 1-phosphate(1-) | intracellular | 2.3.1.157 | O3M_25090 | -
MNXR375_i: acetyl-CoA:D-glucosamine-6-phosphate N-acetyltransferase | H(+) + CoA + N-acetyl-D-glucosamine 6-phosphate ⇌ acetyl-CoA(4-) + 2-ammonio-2-deoxy-D-glucopyranose 6-phosphate(1-) | intracellular | 2.3.1.4 | O3M_18235 | -
MNXR542_i: N-Acetyl-D-glucosamine-6-phosphate amidohydrolase | H2O + N-acetyl-D-glucosamine 6-phosphate ⇌ acetate + 2-ammonio-2-deoxy-D-glucopyranose 6-phosphate(1-) | intracellular | 3.5.1.25 | O3M_18235 | -
MNXR4183_i: D-Glucosamine 1-phosphate 1,6-phosphomutase | alpha-D-glucosamine 1-phosphate(1-) ⇌ 2-ammonio-2-deoxy-D-glucopyranose 6-phosphate(1-) | intracellular | 5.4.2.10, 5.4.2.2 | O3M_03105 | -
MNXR55540_i: UTP:alpha-D-galactose-1-phosphate uridylyltransferase | H(+) + diphosphate(3-) + UDP-alpha-D-galactose ⇌ H(+) + UTP (3-) + alpha-D-galactose 1-phosphate(2-) | intracellular | 2.7.7.10 | O3M_17860 | -
MNXR32659_i: ATP:D-galactose 1-phosphotransferase | H(+) + alpha-D-galactose 1-phosphate(2-) + ADP ⇌ ATP + D-galactopyranose | intracellular | 2.7.1.6 | O3M_17865 | -
MNXR1223_i: CTP:N-acetylneuraminate cytidylyltransferase | H(+) + diphosphate(3-) + CMP-N-acetyl-beta-neuraminate ⇌ N-acetylneuraminate + CTP(3-) | intracellular | 2.7.7.43 | O3M_09200 | -
MNXR59284_i: phosphoenolpyruvate:N-acetyl-D-mannosamine C-(1-carboxyvinyl)transferase (phosphate-hydrolysing, 2-carboxy-2-oxoethyl-forming) | H2O + N-acetyl-alpha-D-mannosamine + phosphoenolpyruvate ⇌ N-acetylneuraminate + phosphate | intracellular | 2.5.1.56, 4.1.3.19 | O3M_09195 | -
MNXR54958_i: D-Mannitol:NAD+ 2-oxidoreductase | pyruvate + N-acetyl-alpha-D-mannosamine ⇌ N-acetylneuraminate | intracellular | 4.1.3.3 | O3M_02885 | -
MNXR15600_i: CTP:N-glycoloylneuraminate cytidylyltransferase | H(+) + diphosphate(3-) + CMP-N-glycoloyl-beta-neuraminate(2-) ⇌ N-glycoloylneuraminate + CTP(3-) | intracellular | 2.7.7.43 | O3M_09200 | -
MNXR55998_i: UDP-glucose 4-epimerase | UDP-D-glucose(2-) ⇌ UDP-alpha-D-galactose | intracellular | 5.1.3.2 | O3M_17855 | -
MNXR14890_i: ATP:alpha-D-glucose 6-phosphotransferase | H(+) + alpha-D-glucose 6-phosphate(2-) + ADP ⇌ ATP + alpha-D-glucose | intracellular | 2.7.1.1, 2.7.1.2 | O3M_07480 | -
MNXR14977_i: Polyphosphate:D-glucose 6-phosphotransferase | an oligophosphate + alpha-D-glucose ⇌ an oligophosphate + alpha-D-glucose 6-phosphate(2-) | intracellular | 2.7.1.63 | O3M_07480 | -
MNXR35952_i: ATP:D-fructose 6-phosphotransferase | H(+) + ADP + beta-D-fructofuranose 6-phosphate(2-) ⇌ beta-D-fructofuranose + ATP | intracellular | 2.7.1.1, 2.7.1.4 | O3M_07610 or O3M_19525 | -
MNXR55977_i: UDP-N-acetyl-D-glucosamine 2-epimerase | H2O + UDP-N-acetyl-alpha-D-glucosamine(2-) ⇌ H(+) + UDP + N-acetyl-alpha-D-mannosamine | intracellular | 3.2.1.-, 3.2.1.183, 5.1.3.14 | O3M_09205 or O3M_24855 | -
MNXR55039_i: ATP:N-acyl-D-mannosamine 6-phosphotransferase | H(+) + N-acetyl-D-mannosamine-6-phosphate + ADP ⇌ ATP + N-acetyl-alpha-D-mannosamine | intracellular | 2.7.1.59, 2.7.1.60 | O3M_02900 | -
MNXR5267_i: R07660 | H(+) + UDP-4-deoxy-4-formamido-beta-L-arabinose + (6S)-5,6,7,8-tetrahydrofolate ⇌ UDP-4-amino-4-deoxy-beta-L-arabinose + 10-formyltetrahydrofolate(2-) | intracellular | 2.1.2.13 | O3M_08165 | -
MNXR57352_i: UDP-4-deoxy-4-formamido-L-arabinose:undecaprenyl-phosphate 4-deoxy-4-formamido-L-arabinosyltransferase | UDP-4-deoxy-4-formamido-beta-L-arabinose + ditrans,octacis-undecaprenyl phosphate ⇌ 4-deoxy-4-formamido-alpha-L-arabinopyranosyl di-trans,octa-cis-undecaprenyl phosphate + UDP | intracellular | 2.4.2.-, 2.7.8.30, 2.7.8.- | O3M_08170 | -
MNXR55976_i: UDP-N-acetyl-D-glucosamine 2-epimerase | UDP-N-acetyl-alpha-D-glucosamine(2-) ⇌ UDP-N-acetyl-alpha-D-mannosamine | intracellular | 5.1.3.14 | O3M_09205 or O3M_24855 | -
MNXR55980_i: Phosphoenolpyruvate:UDP-N-acetyl-D-glucosamine 1-carboxyvinyl-transferase | UDP-N-acetyl-alpha-D-glucosamine(2-) + phosphoenolpyruvate ⇌ UDP-N-acetyl-3-O-(1-carboxylatovinyl)-alpha-D-glucosamine + phosphate | intracellular | 2.5.1.7 | O3M_03040 | -
MNXR55038_i: N-Acetyl-D-glucosamine 6-phosphate 2-epimerase | N-acetyl-D-glucosamine 6-phosphate ⇌ N-acetyl-D-mannosamine-6-phosphate | intracellular | 5.1.3.9 | O3M_02895 or O3M_22110 | -
MNXR54955_i: phosphoenolpyruvate:N-acetyl-D-mannosamine-6-phosphate C-(1-carboxyvinyl)transferase (phosphate-hydrolysing, 2-carboxy-2-oxoethyl-forming) | N-acetyl-D-mannosamine-6-phosphate + H2O + phosphoenolpyruvate ⇌ N-acetylneuraminate-9-phosphate + phosphate | intracellular | 2.5.1.56, 2.5.1.57 | O3M_09195 | -
MNXR393_i: N-acetylmuramate 6-phosphate hydro-lyase (N-acetyl-D-glucosamine 6-phosphate forming) | (R)-lactate + N-acetyl-D-glucosamine 6-phosphate ⇌ N-acetyl-beta-muramate 6-phosphate + H2O | intracellular | 4.2.1.126 | O3M_07315 | -